AGORA 1.03 Sutterella parvirubra YIT 11816: Pyrimidine catabolism
Organism: Sutterella parvirubra YIT 11816
13 reactions and 10 genes.

1. Beta-Ureidopropionase (D-3-Amino-Isobutanoate Forming) (BUP2)
   3-Ureidoisobutyrate + H2O + 2 H+ → D-3-Amino-isobutanoate + CO2 + Ammonium  (cytosol)
   Genes: g.27712.CDS.917 or g.27712.CDS.1800 or g.27712.CDS.66

2. Cytosine Deaminase (CSND), EC 3.5.4.1
   cytosine + H2O + H+ → Ammonium + uracil  (cytosol)
   Genes: g.27712.CDS.390

3. DCMP Deaminase (DCMPDA), EC 3.5.4.12
   dCMP + H2O + H+ ⇌ dUMP + Ammonium  (cytosol)
   Genes: g.27712.CDS.82

4. 5-Nucleotidase (dUMP) (NTD1), EC 3.1.3.5, 3.1.3.89
   dUMP + H2O → Deoxyuridine + phosphate  (cytosol)
   Genes: (g.27712.CDS.29 or g.27712.CDS.356) or g.27712.CDS.1822

5. DUTP Diphosphatase (DUTPDP), EC 3.6.1.-, 3.6.1.23, 3.6.1.9
   dUTP + H2O → dUMP + H+ + Diphosphate  (cytosol)
   Genes: g.27712.CDS.1582

6. 5-Methylcytosine aminohydrolase (MCSNAH1r)
   5-Methylcytosine + H2O + H+ → Ammonium + Thymine  (cytosol)
   Genes: g.27712.CDS.390

7. 5-Nucleotidase (UMP) (NTD2), EC 3.1.3.5
   H2O + UMP → phosphate + Uridine  (cytosol)
   Genes: g.27712.CDS.356 or g.27712.CDS.29

8. 5-Nucleotidase (dCMP) (NTD3), EC 3.1.3.5, 3.1.3.89
   dCMP + H2O → Deoxycytidine + phosphate  (cytosol)
   Genes: g.27712.CDS.356 or g.27712.CDS.29

9. Deoxycytidine Deaminase (DCYTD), EC 3.5.4.5
   Deoxycytidine + H2O + H+ → Deoxyuridine + Ammonium  (cytosol)
   Genes: g.27712.CDS.1879

10. 5-Nucleotidase (CMP) (NTD4), EC 3.1.3.5, 3.1.3.91
   CMP + H2O → Cytidine + phosphate  (cytosol)
   Genes: g.27712.CDS.356 or g.27712.CDS.29

11. Cytidine Deaminase (CYTD), EC 3.5.4.5
   Cytidine + H2O + H+ → Ammonium + Uridine  (cytosol)
   Genes: g.27712.CDS.1879

12. 5-Nucleotidase (dTMP) (NTD5), EC 3.1.3.35, 3.1.3.5, 3.1.3.89
   dTMP + H2O → phosphate + Thymidine  (cytosol)
   Genes: g.27712.CDS.356 or g.27712.CDS.29

13. B-Ureidopropionase (UPPN), EC 3.5.1.6
   N-carbamoyl-beta-alaninate + H2O + 2 H+ → beta-alanine + CO2 + Ammonium  (cytosol)
   Genes: g.27712.CDS.917 or g.27712.CDS.66 or g.27712.CDS.1800